Path2Models BMID000000141569: Glycerophospholipid metabolism
Organism: Fervidobacterium pennivorans (strain DSM 9078 / Ven5)
12 reactions and 9 genes.
The model assigns no subsystems; reactions are grouped by the KEGG pathway of their KEGG reaction, so a group may be only a fragment of its pathway. Arrows are two-way because the pipeline did not curate directions.

- H2O + sn-glycero-3-phosphoethanolamine zwitterion <=> H(+) + ethanolamine + sn-glycerol 3-phosphate(2-) in the intracellular. sn-Glycero-3-phosphoethanolamine glycerophosphohydrolase (EC 3.1.4.2, 3.1.4.46), encoded by Ferpe_0894.
- CoA + 1-acyl-sn-glycerol 3-phosphate <=> acyl-CoA + sn-glycerol 3-phosphate(2-) in the intracellular. acyl-CoA:sn-glycerol-3-phosphate 1-O-acyltransferase (EC 2.3.1.15), encoded by Ferpe_1051 or Ferpe_1319.
- a 1,2-diacylglycerol-3-phosphate + CoA <=> 1-acyl-sn-glycerol 3-phosphate + acyl-CoA in the intracellular. acyl-CoA:1-acyl-sn-glycerol-3-phosphate 2-O-acyltransferase (EC 2.3.1.51), encoded by Ferpe_1315.
- H(+) + NADH(2-) + glycerone phosphate <=> sn-glycerol 3-phosphate(2-) + NAD(+) in the intracellular. sn-Glycerol-3-phosphate:NAD+ 2-oxidoreductase (EC 1.1.1.261, 1.1.1.8, 1.1.1.94), encoded by Ferpe_1282.
- H(+) + NADPH + glycerone phosphate <=> NADP(+) + sn-glycerol 3-phosphate(2-) in the intracellular. sn-Glycerol-3-phosphate:NADP+ 2-oxidoreductase (EC 1.1.1.261, 1.1.1.94), encoded by Ferpe_1282.
- H(+) + sn-glycerol 3-phosphate(2-) + FAD <=> H(+) + FADH2 + glycerone phosphate in the intracellular. sn-Glycerol-3-phosphate:(acceptor) 2-oxidoreductase (EC 1.1.5.3, 1.1.99.5), encoded by Ferpe_0972.
- H2O + L-alpha-glycerophosphocholine <=> H(+) + sn-glycerol 3-phosphate(2-) + choline in the intracellular. sn-Glycero-3-phosphocholine glycerophosphohydrolase (EC 3.1.4.2, 3.1.4.46), encoded by Ferpe_0894.
- H(+) + CMP + 3-(3-sn-phosphatidyl)-sn-glycerol 1-phosphate <=> a CDP-diacylglycerol + sn-glycerol 3-phosphate(2-) in the intracellular. CDP-diacylglycerol:sn-glycerol-3-phosphate 3-phosphatidyltransferase (EC 2.7.8.5), encoded by Ferpe_1651.
- H(+) + diphosphate(3-) + a CDP-diacylglycerol <=> H(+) + a 1,2-diacylglycerol-3-phosphate + CTP(3-) in the intracellular. CTP:phosphatidate cytidyltransferase (EC 2.7.7.41), encoded by Ferpe_0070.
- H(+) + a 1,2-diacylglycerol-3-phosphate + ADP <=> ATP + 1,2-diacyl-sn-glycerol in the intracellular. ATP:1,2-diacylglycerol 3-phosphotransferase (EC 2.7.1.107), encoded by Ferpe_1135.
- 1,2-diacyl-sn-glycerol + phosphate <=> a 1,2-diacylglycerol-3-phosphate + H2O in the intracellular. 1,2-diacyl-sn-glycerol 3-phosphate phosphohydrolase (EC 3.1.3.4, 3.1.3.81), encoded by Ferpe_1135.
- H(+) + a 1,2-diacylglycerol-3-phosphate + CDP <=> 1,2-diacyl-sn-glycerol + CTP(3-) in the intracellular. CTP:1,2-diacyl-sn-glycerol 3-phosphotransferase (EC 2.7.1.174), encoded by Ferpe_1135.

Genes: Ferpe_1315, Ferpe_1051, Ferpe_1319, Ferpe_1135, Ferpe_0894, Ferpe_1282, Ferpe_0972, Ferpe_0070, Ferpe_1651